One subsystem of P2_B6 (Mvgnu/glyclact), a genome-scale metabolic model of an organism or community that the file does not name: 3 reactions and 4 genes.
The model file names no subsystems; reactions are grouped by the subsystem or pathway that their identifiers have in BiGG, VMH, KEGG or MetaCyc, so a group may be only a fragment of its pathway.

- H+ + L-Tryptophan -> CO2 + Tryptamine cytosol in the cytosol. L-Tryptophan decarboxy-lyase (EC 4.1.1.28), no gene assigned. Rhea 30339, 30340; KEGG R00685; MetaNetX MNXR101250.
- H2O + O2 + Tryptamine cytosol -> Hydrogen peroxide + Indole 3 acetaldehyde + Ammonium in the cytosol. Tryptamine:oxygen oxidoreductase(deaminating)(flavin-containing) (EC 1.4.3.21, 1.4.3.22, 1.4.3.4, 1.4.3.5, 1.4.3.6, 1.5.3.17), encoded by PPNIJLAK_02926. KEGG R02173; MetaNetX MNXR104952.
- H2O + Indole 3 acetaldehyde + Nicotinamide adenine dinucleotide -> 2 H+ + Indole 3 acetate + Nicotinamide adenine dinucleotide - reduced in the cytosol. Aldehyde dehydrogenase (indole-3-acetaldehyde, NAD) (EC 1.2.1.3), encoded by PPNIJLAK_00110 or PPNIJLAK_00116 or PPNIJLAK_01514. Rhea 30867, 30868; KEGG R02678; MetaNetX MNXR95744.

Genes: PPNIJLAK_00110, PPNIJLAK_00116, PPNIJLAK_01514, PPNIJLAK_02926

Subsystem: Tryptophan metabolism